A KEGG organism pathway
Organism: Streptococcus dysgalactiae subsp. equisimilis 167 (Prokaryotes > Bacteria > Bacilli > Streptococcus) (part 2 of 4)
Genes are placed on KEGG's reference pathway by orthology. The organism may not use every step.

[Reaction sequence 19]
Step 3: From the substrate of step 1: D-Glucose 1-phosphate <=> ADP-glucose. ATP + D-Glucose 1-phosphate <=> Diphosphate + ADP-glucose (R00948, EC 2.7.7.27). Catalysed by glucose-1-phosphate adenylyltransferase: glgC (SDSE167_0780), glgC (SDSE167_0781).
Step 4: ADP-glucose <=> Amylose. ADP-glucose + Amylose <=> ADP + Amylose (R02421, EC 2.4.1.21). Catalysed by starch synthase: glgA (SDSE167_0782).
Step 5: Amylose <=> Starch (R02110, EC 2.4.1.18). Catalysed by 1,4-alpha-glucan branching enzyme: glgB (SDSE167_0779).

[Reaction sequence 20]
Step 1: Dimethylallyl diphosphate + Isopentenyl diphosphate <=> Geranyl diphosphate. Dimethylallyl diphosphate + Isopentenyl diphosphate <=> Diphosphate + Geranyl diphosphate (R01658, EC 2.5.1.1). Catalysed by geranylgeranyl diphosphate synthase, type II: fps (SDSE167_1593).
Step 2: Geranyl diphosphate + Isopentenyl diphosphate <=> trans,trans-Farnesyl diphosphate. Geranyl diphosphate + Isopentenyl diphosphate <=> Diphosphate + trans,trans-Farnesyl diphosphate (R02003, EC 2.5.1.10). Catalysed by geranylgeranyl diphosphate synthase, type II: fps.
Step 3: trans,trans-Farnesyl diphosphate + Isopentenyl diphosphate <=> Geranylgeranyl diphosphate. trans,trans-Farnesyl diphosphate + Isopentenyl diphosphate <=> Diphosphate + Geranylgeranyl diphosphate (R02061, EC 2.5.1.29). Catalysed by geranylgeranyl diphosphate synthase, type II: fps.

[Reaction sequence 21]
Step 1: L-Glutamate <=> L-Glutamyl 5-phosphate. ATP + L-Glutamate <=> ADP + L-Glutamyl 5-phosphate (R00239, EC 2.7.2.11). Catalysed by glutamate 5-kinase: SDSE167_1789.
Step 2: L-Glutamyl 5-phosphate <=> L-Glutamate 5-semialdehyde. L-Glutamate 5-semialdehyde + Orthophosphate + NADP+ <=> L-Glutamyl 5-phosphate + NADPH + H+ (R03313, EC 1.2.1.41). Catalysed by glutamate-5-semialdehyde dehydrogenase: proA (SDSE167_1788).
Step 3: L-Glutamate 5-semialdehyde <=> (S)-1-Pyrroline-5-carboxylate. L-Glutamate 5-semialdehyde <=> (S)-1-Pyrroline-5-carboxylate + H2O (R03314). Non-enzymatic.
Step 4: (S)-1-Pyrroline-5-carboxylate <=> L-Proline. L-Proline + NADP+ <=> (S)-1-Pyrroline-5-carboxylate + NADPH + H+ (R01251, EC 1.5.1.2). Catalysed by pyrroline-5-carboxylate reductase: proC (SDSE167_0152).

[Reaction sequence 22]
Step 1: L-Serine <=> O-Acetyl-L-serine. L-Serine + Acetyl-CoA <=> O-Acetyl-L-serine + CoA (R00586, EC 2.3.1.30). Catalysed by serine O-acetyltransferase: SDSE167_0267.
Step 2: O-Acetyl-L-serine + Hydrogen sulfide <=> L-Cysteine. O-Acetyl-L-serine + Hydrogen sulfide <=> L-Cysteine + Acetate (R00897, EC 2.5.1.47). Catalysed by cysteine synthase: cysM (SDSE167_1743).

[Reaction sequence 23]
Step 1: Acetyl-CoA <=> Acetyl phosphate. Acetyl-CoA + Orthophosphate <=> CoA + Acetyl phosphate (R00230, EC 2.3.1.8). Catalysed by phosphate acetyltransferase: eutD (SDSE167_0987); putative phosphotransacetylase: SDSE167_2072.
Step 2: Acetyl phosphate <=> Acetate. ATP + Acetate <=> ADP + Acetyl phosphate (R00315, EC 2.7.2.1). Catalysed by acetate kinase: ackA (SDSE167_0148).

[Reaction sequence 24]
Step 1: Starch <=> D-Glucose 1-phosphate. Starch + Orthophosphate <=> Amylose + D-Glucose 1-phosphate (R02111, EC 2.4.1.1). Catalysed by glycogen phosphorylase: glgP (SDSE167_1420); 4-alpha-glucanotransferase: malQ (SDSE167_1421); pullulanase: pulA (SDSE167_0778).
Step 2: D-Glucose 1-phosphate <=> D-Glucose 6-phosphate (R08639, EC 5.4.2.2). Catalysed by phosphoglucomutase: pgmA (SDSE167_1148), SDSE167_1599.

[Reaction sequence 25 (genes listed for only part of it)]
Step 1: GTP <=> Formamidopyrimidine nucleoside triphosphate. GTP + H2O <=> Formamidopyrimidine nucleoside triphosphate (R00428, EC 3.5.4.16). Catalysed by GTP cyclohydrolase IA: folE (SDSE167_0957).
Step 2: Formamidopyrimidine nucleoside triphosphate <=> 2,5-Diaminopyrimidine nucleoside triphosphate. Formamidopyrimidine nucleoside triphosphate + H2O <=> 2,5-Diaminopyrimidine nucleoside triphosphate + Formate (R05046, EC 3.5.4.16). Catalysed by GTP cyclohydrolase IA: folE.
Step 3: 2,5-Diaminopyrimidine nucleoside triphosphate <=> 2,5-Diamino-6-(5'-triphosphoryl-3',4'-trihydroxy-2'-oxopentyl)-amino-4-oxopyrimidine (R05048, EC 3.5.4.16). Catalysed by GTP cyclohydrolase IA: folE.
Step 4: 2,5-Diamino-6-(5'-triphosphoryl-3',4'-trihydroxy-2'-oxopentyl)-amino-4-oxopyrimidine <=> 7,8-Dihydroneopterin 3'-triphosphate. 7,8-Dihydroneopterin 3'-triphosphate + H2O <=> 2,5-Diamino-6-(5'-triphosphoryl-3',4'-trihydroxy-2'-oxopentyl)-amino-4-oxopyrimidine (R04639, EC 3.5.4.16). Catalysed by GTP cyclohydrolase IA: folE.
Step 5: 7,8-Dihydroneopterin 3'-triphosphate <=> Dihydroneopterin phosphate. Reaction R04638. No gene is listed for this step.
Step 6: Dihydroneopterin phosphate <=> 7,8-Dihydroneopterin. Reaction R04621. No gene is listed for this step.
Step 7: 7,8-Dihydroneopterin <=> 6-(Hydroxymethyl)-7,8-dihydropterin. 7,8-Dihydroneopterin <=> Glycolaldehyde + 6-(Hydroxymethyl)-7,8-dihydropterin (R03504, EC 4.1.2.25). Catalysed by 7,8-dihydroneopterin aldolase/epimerase/oxygenase: folQ (SDSE167_0959).
Step 8: 6-(Hydroxymethyl)-7,8-dihydropterin <=> 6-Hydroxymethyl-7,8-dihydropterin diphosphate. ATP + 6-(Hydroxymethyl)-7,8-dihydropterin <=> AMP + 6-Hydroxymethyl-7,8-dihydropterin diphosphate (R03503, EC 2.7.6.3). Catalysed by 2-amino-4-hydroxy-6-hydroxymethyldihydropteridine diphosphokinase: folK (SDSE167_0960).
Step 9: From the product of step 7: 6-(Hydroxymethyl)-7,8-dihydropterin <=> Dihydropteroate. 6-(Hydroxymethyl)-7,8-dihydropterin + 4-Aminobenzoate <=> Dihydropteroate + H2O (R03066, EC 2.5.1.15). Catalysed by dihydropteroate synthase: folP (SDSE167_0958).
Step 10: From the product of step 8: 6-Hydroxymethyl-7,8-dihydropterin diphosphate <=> Dihydropteroate. 6-Hydroxymethyl-7,8-dihydropterin diphosphate + 4-Aminobenzoate <=> Diphosphate + Dihydropteroate (R03067, EC 2.5.1.15). Catalysed by dihydropteroate synthase: folP.
Step 11: Dihydropteroate <=> Dihydrofolate. ATP + Dihydropteroate + L-Glutamate <=> ADP + Orthophosphate + Dihydrofolate (R02237, EC 6.3.2.12, 6.3.2.17). Catalysed by dihydrofolate synthase / folylpolyglutamate synthase: SDSE167_0845, folC1 (SDSE167_0956).
Step 12: Dihydrofolate <=> Tetrahydrofolate. Tetrahydrofolate + NAD+ <=> Dihydrofolate + NADH + H+ (R00936, EC 1.5.1.3). Catalysed by dihydrofolate reductase: dyr (SDSE167_0927). Alternatively: Tetrahydrofolate + NADP+ <=> Dihydrofolate + NADPH + H+ (R00939, EC 1.5.1.3). Catalysed by dihydrofolate reductase: dyr.

[Reaction sequence 26 (genes listed for only part of it)]
Step 1: CO2 + D-Ribulose 1,5-bisphosphate <=> 3-Phospho-D-glycerate. Reaction R00024. No gene is listed for this step.
Step 2: 3-Phospho-D-glycerate <=> 3-Phospho-D-glyceroyl phosphate. Reaction R01512 (pgk), as in step 7 of reaction sequence 3.
Step 3: 3-Phospho-D-glyceroyl phosphate <=> D-Glyceraldehyde 3-phosphate. Reaction R01061 (gapA), as in step 6 of reaction sequence 3.
Step 4: D-Glyceraldehyde 3-phosphate <=> Glycerone phosphate. Reaction R01015 (tpiA), as in step 5 of reaction sequence 3.
Step 5: D-Glyceraldehyde 3-phosphate + Glycerone phosphate <=> D-Fructose 1,6-bisphosphate. Reaction R01068 (SDSE167_0363), as in step 4 of reaction sequence 3.
Step 6: D-Fructose 1,6-bisphosphate <=> D-Fructose 6-phosphate. D-Fructose 1,6-bisphosphate + H2O <=> D-Fructose 6-phosphate + Orthophosphate (R00762, EC 3.1.3.11). Catalysed by fructose-1,6-bisphosphatase III: SDSE167_0720.
Step 7: D-Fructose 6-phosphate + D-Glyceraldehyde 3-phosphate <=> D-Erythrose 4-phosphate + D-Xylulose 5-phosphate. Reaction R01067 (tkt), as in step 1 of reaction sequence 11.
Step 8: D-Erythrose 4-phosphate + Glycerone phosphate <=> Sedoheptulose 1,7-bisphosphate. Sedoheptulose 1,7-bisphosphate <=> Glycerone phosphate + D-Erythrose 4-phosphate (R01829, EC 4.1.2.13). Catalysed by fructose-bisphosphate aldolase, class II: SDSE167_0363.
Step 9: From the product of step 7: D-Erythrose 4-phosphate + D-Fructose 6-phosphate <=> Sedoheptulose 7-phosphate + D-Glyceraldehyde 3-phosphate. Reaction R08575 (mipB, SDSE167_0265, SDSE167_1796), as in step 2 of reaction sequence 11.
Step 10: From the product of step 8: Sedoheptulose 1,7-bisphosphate <=> Sedoheptulose 7-phosphate. Reaction R01845. No gene is listed for this step.
Step 11: Sedoheptulose 7-phosphate + D-Glyceraldehyde 3-phosphate <=> D-Ribose 5-phosphate + D-Xylulose 5-phosphate. Reaction R01641 (tkt), as in step 3 of reaction sequence 11.
Step 12: D-Ribose 5-phosphate <=> D-Ribulose 5-phosphate. Reaction R01056 (rpiA), as in step 5 of reaction sequence 11.
Step 13: From the product of step 11: D-Xylulose 5-phosphate <=> D-Ribulose 5-phosphate. Reaction R01529 (rpe), as in step 4 of reaction sequence 11.
Step 14: D-Ribulose 5-phosphate <=> D-Ribulose 1,5-bisphosphate. Reaction R01523. No gene is listed for this step.

[Reaction sequence 27 (genes listed for only part of it)]
Step 1: Phosphoenolpyruvate + D-Erythrose 4-phosphate <=> 2-Dehydro-3-deoxy-D-arabino-heptonate 7-phosphate. Phosphoenolpyruvate + D-Erythrose 4-phosphate + H2O <=> 2-Dehydro-3-deoxy-D-arabino-heptonate 7-phosphate + Orthophosphate (R01826, EC 2.5.1.54). Catalysed by 3-deoxy-7-phosphoheptulonate synthase: aroA.2 (SDSE167_1687).
Step 2: 2-Dehydro-3-deoxy-D-arabino-heptonate 7-phosphate <=> 3-Dehydroquinate. 2-Dehydro-3-deoxy-D-arabino-heptonate 7-phosphate <=> 3-Dehydroquinate + Orthophosphate (R03083, EC 4.2.3.4). Catalysed by 3-dehydroquinate synthase: aroB (SDSE167_1688).
Step 3: 3-Dehydroquinate <=> 3-Dehydroshikimate. 3-Dehydroquinate <=> 3-Dehydroshikimate + H2O (R03084, EC 4.2.1.10). Catalysed by 3-dehydroquinate dehydratase I: aroD (SDSE167_0841).
Step 4: 3-Dehydroshikimate <=> Shikimate. Reaction R02413. No gene is listed for this step.
Step 5: Shikimate <=> Shikimate 3-phosphate. ATP + Shikimate <=> ADP + Shikimate 3-phosphate (R02412, EC 2.7.1.71). Catalysed by shikimate kinase: aroK (SDSE167_1489).
Step 6: Shikimate 3-phosphate <=> 5-O-(1-Carboxyvinyl)-3-phosphoshikimate. Phosphoenolpyruvate + Shikimate 3-phosphate <=> Orthophosphate + 5-O-(1-Carboxyvinyl)-3-phosphoshikimate (R03460, EC 2.5.1.19). Catalysed by 3-phosphoshikimate 1-carboxyvinyltransferase: SDSE167_1490.
Step 7: 5-O-(1-Carboxyvinyl)-3-phosphoshikimate <=> Chorismate. 5-O-(1-Carboxyvinyl)-3-phosphoshikimate <=> Chorismate + Orthophosphate (R01714, EC 4.2.3.5). Catalysed by chorismate synthase: aroF (SDSE167_0842).

[Reaction sequence 28]
Step 1: L-Glutamine <=> Carbamoyl phosphate. 2 ATP + L-Glutamine + HCO3- + H2O <=> 2 ADP + Orthophosphate + L-Glutamate + Carbamoyl phosphate (R00575, EC 6.3.5.5). Catalysed by carbamoyl-phosphate synthase large subunit: SDSE167_0862, carB (SDSE167_0863); carbamoyl-phosphate synthase small subunit: carA (SDSE167_0861).
Step 2: Carbamoyl phosphate <=> N-Carbamoyl-L-aspartate. Carbamoyl phosphate + L-Aspartate <=> Orthophosphate + N-Carbamoyl-L-aspartate (R01397, EC 2.1.3.2). Catalysed by aspartate carbamoyltransferase catalytic subunit: pyrB (SDSE167_0860).
Step 3: N-Carbamoyl-L-aspartate <=> (S)-Dihydroorotate. (S)-Dihydroorotate + H2O <=> N-Carbamoyl-L-aspartate (R01993, EC 3.5.2.3). Catalysed by dihydroorotase: pyrC (SDSE167_1230).
Step 4: (S)-Dihydroorotate <=> Orotate. (S)-Dihydroorotate + Fumarate <=> Orotate + Succinate (R01867, EC 1.3.98.1). Catalysed by dihydroorotate dehydrogenase (fumarate): pyrD (SDSE167_1579).
Step 5: Orotate + 5-Phospho-alpha-D-ribose 1-diphosphate <=> Orotidine 5'-phosphate. Orotidine 5'-phosphate + Diphosphate <=> Orotate + 5-Phospho-alpha-D-ribose 1-diphosphate (R01870, EC 2.4.2.10). Catalysed by orotate phosphoribosyltransferase: pyrE (SDSE167_1238).
Step 6: Orotidine 5'-phosphate <=> UMP. Orotidine 5'-phosphate <=> UMP + CO2 (R00965, EC 4.1.1.23). Catalysed by orotidine-5'-phosphate decarboxylase: pyrF (SDSE167_1239).

[Reaction sequence 29 (genes listed for only part of it)]
Step 1: Acetyl-CoA <=> Acetoacetyl-CoA. 2 Acetyl-CoA <=> CoA + Acetoacetyl-CoA (R00238, EC 2.3.1.16, 2.3.1.9). Catalysed by acetyl-CoA C-acetyltransferase: SDSE167_0614, atoB (SDSE167_1760); acetyl-CoA acyltransferase: SDSE167_1718.
Step 2: Acetoacetyl-CoA + Acetyl-CoA <=> (S)-3-Hydroxy-3-methylglutaryl-CoA. (S)-3-Hydroxy-3-methylglutaryl-CoA + CoA <=> Acetyl-CoA + H2O + Acetoacetyl-CoA (R01978, EC 2.3.3.10). Catalysed by hydroxymethylglutaryl-CoA synthase: mvaS2 (SDSE167_0925).
Step 3: (S)-3-Hydroxy-3-methylglutaryl-CoA <=> (R)-Mevalonate. Reaction R02082. No gene is listed for this step.
Step 4: (R)-Mevalonate <=> (R)-5-Phosphomevalonate. ATP + (R)-Mevalonate <=> ADP + (R)-5-Phosphomevalonate (R02245, EC 2.7.1.36). Catalysed by mevalonate kinase: mvaK1 (SDSE167_0897).
Step 5: (R)-5-Phosphomevalonate <=> (R)-5-Diphosphomevalonate. ATP + (R)-5-Phosphomevalonate <=> ADP + (R)-5-Diphosphomevalonate (R03245, EC 2.7.4.2). Catalysed by phosphomevalonate kinase: mvaK2 (SDSE167_0900).
Step 6: (R)-5-Diphosphomevalonate <=> Isopentenyl diphosphate. ATP + (R)-5-Diphosphomevalonate <=> ADP + Orthophosphate + Isopentenyl diphosphate + CO2 (R01121, EC 4.1.1.33). Catalysed by diphosphomevalonate decarboxylase: mvaD (SDSE167_0899).
Step 7: Isopentenyl diphosphate <=> Dimethylallyl diphosphate (R01123, EC 5.3.3.2). Catalysed by isopentenyl-diphosphate Delta-isomerase: SDSE167_0901.

[Reaction sequence 30 (genes listed for only part of it)]
Step 1: Malonyl-[acyl-carrier protein] <=> Malonyl-[acp] methyl ester. Reaction R09543. No gene is listed for this step.
Step 2: Malonyl-[acp] methyl ester <=> 3-Ketoglutaryl-[acp] methyl ester. Malonyl-[acp] methyl ester + Malonyl-[acyl-carrier protein] <=> 3-Ketoglutaryl-[acp] methyl ester + CO2 + Acyl-carrier protein (R10115, EC 2.3.1.179). Catalysed by 3-oxoacyl-[acyl-carrier-protein] synthase II: fabF.
Step 3: 3-Ketoglutaryl-[acp] methyl ester <=> 3-Hydroxyglutaryl-[acp] methyl ester. 3-Ketoglutaryl-[acp] methyl ester + NADPH + H+ <=> 3-Hydroxyglutaryl-[acp] methyl ester + NADP+ (R10116, EC 1.1.1.100). Catalysed by 3-oxoacyl-[acyl-carrier protein] reductase: fabG.
Step 4: 3-Hydroxyglutaryl-[acp] methyl ester <=> Enoylglutaryl-[acp] methyl ester. 3-Hydroxyglutaryl-[acp] methyl ester <=> Enoylglutaryl-[acp] methyl ester + H2O (R10117, EC 4.2.1.59). Catalysed by 3-hydroxyacyl-[acyl-carrier-protein] dehydratase: fabZ.
Step 5: Enoylglutaryl-[acp] methyl ester <=> Glutaryl-[acp] methyl ester. Reaction R10118. No gene is listed for this step.
Step 6: Glutaryl-[acp] methyl ester <=> 3-Ketopimeloyl-[acp] methyl ester. Glutaryl-[acp] methyl ester + Malonyl-[acyl-carrier protein] <=> 3-Ketopimeloyl-[acp] methyl ester + CO2 + Acyl-carrier protein (R10119, EC 2.3.1.179). Catalysed by 3-oxoacyl-[acyl-carrier-protein] synthase II: fabF.
Step 7: 3-Ketopimeloyl-[acp] methyl ester <=> 3-Hydroxypimeloyl-[acp] methyl ester. 3-Ketopimeloyl-[acp] methyl ester + NADPH + H+ <=> 3-Hydroxypimeloyl-[acp] methyl ester + NADP+ (R10120, EC 1.1.1.100). Catalysed by 3-oxoacyl-[acyl-carrier protein] reductase: fabG.
Step 8: 3-Hydroxypimeloyl-[acp] methyl ester <=> Enoylpimeloyl-[acp] methyl ester. 3-Hydroxypimeloyl-[acp] methyl ester <=> Enoylpimeloyl-[acp] methyl ester + H2O (R10121, EC 4.2.1.59). Catalysed by 3-hydroxyacyl-[acyl-carrier-protein] dehydratase: fabZ.
Step 9: Enoylpimeloyl-[acp] methyl ester <=> Pimeloyl-[acyl-carrier protein] methyl ester. Reaction R10122. No gene is listed for this step.
Step 10: Pimeloyl-[acyl-carrier protein] methyl ester <=> Pimeloyl-[acyl-carrier protein]. Reaction R09725. No gene is listed for this step.

[Reaction sequence 31 (genes listed for only part of it)]
Step 1: D-Glucuronate <=> D-Fructuronate (R01482, EC 5.3.1.12). Catalysed by glucuronate isomerase: SDSE167_1501.
Step 2: D-Fructuronate <=> D-Mannonate. Reaction R02454. No gene is listed for this step.
Step 3: D-Mannonate <=> 2-Dehydro-3-deoxy-D-gluconate. D-Mannonate <=> 2-Dehydro-3-deoxy-D-gluconate + H2O (R05606, EC 4.2.1.8). Catalysed by mannonate dehydratase: SDSE167_1500.
Step 4: 2-Dehydro-3-deoxy-D-gluconate <=> 2-Dehydro-3-deoxy-6-phospho-D-gluconate. ATP + 2-Dehydro-3-deoxy-D-gluconate <=> ADP + 2-Dehydro-3-deoxy-6-phospho-D-gluconate (R01541, EC 2.7.1.45). Catalysed by 2-dehydro-3-deoxygluconokinase: SDSE167_0711, SDSE167_1505.
Step 5: 2-Dehydro-3-deoxy-6-phospho-D-gluconate <=> Pyruvate + D-Glyceraldehyde 3-phosphate. 2-Dehydro-3-deoxy-6-phospho-D-gluconate <=> D-Glyceraldehyde 3-phosphate + Pyruvate (R05605, EC 4.1.2.14). Catalysed by 2-dehydro-3-deoxyphosphogluconate aldolase / (4S)-4-hydroxy-2-oxoglutarate aldolase: kgdA (SDSE167_0712), SDSE167_1502.

[Reaction sequence 32 (genes listed for only part of it)]
Step 1: AMP <=> IMP. Reaction R00181. No gene is listed for this step.
Step 2: IMP <=> Inosine. IMP + H2O <=> Inosine + Orthophosphate (R01126, EC 3.1.3.5). Catalysed by 5'-nucleotidase: SDSE167_0892.
Step 3: From the substrate of step 1: AMP <=> Adenosine. AMP + H2O <=> Adenosine + Orthophosphate (R00183, EC 3.1.3.5). Catalysed by 5'-nucleotidase: SDSE167_0892.
Step 4: Adenosine <=> Inosine. Adenosine + H2O <=> Inosine + Ammonia (R01560, EC 3.5.4.4). Catalysed by adenosine deaminase: add (SDSE167_0751).
Step 5: Inosine <=> Hypoxanthine. Inosine + Orthophosphate <=> Hypoxanthine + alpha-D-Ribose 1-phosphate (R01863, EC 2.4.2.1). Catalysed by purine-nucleoside phosphorylase: punA (SDSE167_1244); purine-nucleoside phosphorylase: deoD (SDSE167_1243).
Step 6: Hypoxanthine <=> Xanthine. Reaction R01768 or R01769. No gene is listed for this step.
Step 7: Xanthine <=> Urate. Reaction R02103 or R02107. No gene is listed for this step.

[Reaction sequence 33 (genes listed for only part of it)]
Step 1: L-Methionine <=> S-Adenosyl-L-methionine. Orthophosphate + Diphosphate + S-Adenosyl-L-methionine <=> ATP + L-Methionine + H2O (R00177, EC 2.5.1.6). Catalysed by S-adenosylmethionine synthetase: metK2 (SDSE167_1508).
Step 2: S-Adenosyl-L-methionine <=> S-Adenosyl-L-homocysteine. Reaction R10404. No gene is listed for this step.
Step 3: S-Adenosyl-L-homocysteine <=> S-Ribosyl-L-homocysteine. S-Adenosyl-L-homocysteine + H2O <=> S-Ribosyl-L-homocysteine + Adenine (R00194, EC 3.2.2.9). Catalysed by adenosylhomocysteine nucleosidase: mtnN (SDSE167_0533).
Step 4: S-Ribosyl-L-homocysteine <=> L-Homocysteine. S-Ribosyl-L-homocysteine <=> (S)-4,5-Dihydroxypentane-2,3-dione + L-Homocysteine (R01291, EC 4.4.1.21). Catalysed by S-ribosylhomocysteine lyase: luxS (SDSE167_1765).
Step 5: L-Homocysteine <=> L-Cystathionine. Reaction R10305. No gene is listed for this step.
Step 6: L-Cystathionine <=> L-Cysteine. Reaction R01001. No gene is listed for this step.

[Reaction sequence 34 (genes listed for only part of it)]
Step 1: Ammonia <=> L-Glutamine. ATP + L-Glutamate + Ammonia <=> ADP + Orthophosphate + L-Glutamine (R00253, EC 6.3.1.2). Catalysed by glutamine synthetase: glnA (SDSE167_1994).
Step 2: L-Glutamine <=> Carbamoyl phosphate. Reaction R00575 (SDSE167_0862, carB, carA), as in step 1 of reaction sequence 28.
Step 3: Carbamoyl phosphate <=> L-Citrulline. Carbamoyl phosphate + L-Ornithine <=> Orthophosphate + L-Citrulline (R01398, EC 2.1.3.3). Catalysed by ornithine carbamoyltransferase: arcB (SDSE167_1655).
Step 4: L-Citrulline <=> N-(L-Arginino)succinate. Reaction R01954. No gene is listed for this step.
Step 5: N-(L-Arginino)succinate <=> L-Arginine. Reaction R01086. No gene is listed for this step.
Step 6: L-Arginine <=> CO2 + Ammonia. Reaction R13308. No gene is listed for this step.

[Reaction sequence 35 (genes listed for only part of it)]
Step 1: 3-Phospho-D-glycerate <=> 3-Phosphonooxypyruvate. Reaction R01513. No gene is listed for this step.
Step 2: 3-Phosphonooxypyruvate <=> O-Phospho-L-serine. O-Phospho-L-serine + 2-Oxoglutarate <=> 3-Phosphonooxypyruvate + L-Glutamate (R04173, EC 2.6.1.52). Catalysed by phosphoserine aminotransferase: SDSE167_0498.
Step 3: O-Phospho-L-serine <=> L-Serine. O-Phospho-L-serine + H2O <=> L-Serine + Orthophosphate (R00582, EC 3.1.3.3). Catalysed by phosphoserine phosphatase: serB (SDSE167_0762).

[Reaction sequence 36 (genes listed for only part of it)]
Step 1: Phosphoenolpyruvate <=> Oxaloacetate. Orthophosphate + Oxaloacetate <=> H2O + Phosphoenolpyruvate + CO2 (R00345, EC 4.1.1.31). Catalysed by phosphoenolpyruvate carboxylase: ppc (SDSE167_0677).
Step 2: Oxaloacetate <=> (S)-Malate. Reaction R00343. No gene is listed for this step.
Step 3: (S)-Malate <=> Pyruvate + CO2. Reaction R00216. No gene is listed for this step.
Step 4: Pyruvate <=> Phosphoenolpyruvate. ATP + Pyruvate + Orthophosphate <=> AMP + Phosphoenolpyruvate + Diphosphate (R00206, EC 2.7.9.1). Catalysed by pyruvate, orthophosphate dikinase: SDSE167_1894.

[Reaction sequence 37 (genes listed for only part of it)]
Step 1: GMP <=> Guanosine. GMP + H2O <=> Guanosine + Orthophosphate (R01227, EC 3.1.3.5). Catalysed by 5'-nucleotidase: SDSE167_0892.
Step 2: Guanosine <=> Guanine. Guanosine + Orthophosphate <=> Guanine + alpha-D-Ribose 1-phosphate (R02147, EC 2.4.2.1). Catalysed by purine-nucleoside phosphorylase: punA; purine-nucleoside phosphorylase: deoD.
Step 3: Guanine <=> Xanthine. Reaction R01676. No gene is listed for this step.
Step 4: Xanthine <=> Urate. Reaction R02103 or R02107. No gene is listed for this step.

[Further reactions]
* (S)-3-Hydroxyhexadecanoyl-CoA <=> 3-Oxopalmitoyl-CoA. (S)-3-Hydroxyhexadecanoyl-CoA + NAD+ <=> 3-Oxopalmitoyl-CoA + NADH + H+ (R04737, EC 1.1.1.35). Catalysed by 3-hydroxyacyl-CoA dehydrogenase: SDSE167_1719.
* 3-Oxopalmitoyl-CoA <=> Tetradecanoyl-CoA + Acetyl-CoA. Tetradecanoyl-CoA + Acetyl-CoA <=> CoA + 3-Oxopalmitoyl-CoA (R03991, EC 2.3.1.16). Catalysed by acetyl-CoA acyltransferase: SDSE167_1718.
* (S)-3-Hydroxytetradecanoyl-CoA <=> 3-Oxotetradecanoyl-CoA. (S)-3-Hydroxytetradecanoyl-CoA + NAD+ <=> 3-Oxotetradecanoyl-CoA + NADH (R04739, EC 1.1.1.35). Catalysed by 3-hydroxyacyl-CoA dehydrogenase: SDSE167_1719.
* 3-Oxotetradecanoyl-CoA <=> Lauroyl-CoA + Acetyl-CoA. Lauroyl-CoA + Acetyl-CoA <=> CoA + 3-Oxotetradecanoyl-CoA (R03858, EC 2.3.1.16). Catalysed by acetyl-CoA acyltransferase: SDSE167_1718.
* (S)-3-Hydroxydodecanoyl-CoA <=> 3-Oxododecanoyl-CoA. (S)-3-Hydroxydodecanoyl-CoA + NAD+ <=> 3-Oxododecanoyl-CoA + NADH + H+ (R04741, EC 1.1.1.35). Catalysed by 3-hydroxyacyl-CoA dehydrogenase: SDSE167_1719.
* 3-Oxododecanoyl-CoA <=> Decanoyl-CoA + Acetyl-CoA. Decanoyl-CoA + Acetyl-CoA <=> CoA + 3-Oxododecanoyl-CoA (R04742, EC 2.3.1.16). Catalysed by acetyl-CoA acyltransferase: SDSE167_1718.
* (S)-Hydroxydecanoyl-CoA <=> 3-Oxodecanoyl-CoA. (S)-Hydroxydecanoyl-CoA + NAD+ <=> 3-Oxodecanoyl-CoA + NADH + H+ (R04743, EC 1.1.1.35). Catalysed by 3-hydroxyacyl-CoA dehydrogenase: SDSE167_1719.
* 3-Oxodecanoyl-CoA <=> Octanoyl-CoA + Acetyl-CoA. Octanoyl-CoA + Acetyl-CoA <=> CoA + 3-Oxodecanoyl-CoA (R03778, EC 2.3.1.16). Catalysed by acetyl-CoA acyltransferase: SDSE167_1718.
* (S)-3-Hydroxyoctanoyl-CoA <=> 3-Oxooctanoyl-CoA. (S)-3-Hydroxyoctanoyl-CoA + NAD+ <=> 3-Oxooctanoyl-CoA + NADH + H+ (R04745, EC 1.1.1.35). Catalysed by 3-hydroxyacyl-CoA dehydrogenase: SDSE167_1719.
* 3-Oxooctanoyl-CoA <=> Hexanoyl-CoA + Acetyl-CoA. Hexanoyl-CoA + Acetyl-CoA <=> CoA + 3-Oxooctanoyl-CoA (R04747, EC 2.3.1.16). Catalysed by acetyl-CoA acyltransferase: SDSE167_1718.
* (S)-Hydroxyhexanoyl-CoA <=> 3-Oxohexanoyl-CoA. (S)-Hydroxyhexanoyl-CoA + NAD+ <=> 3-Oxohexanoyl-CoA + NADH + H+ (R04748, EC 1.1.1.35). Catalysed by 3-hydroxyacyl-CoA dehydrogenase: SDSE167_1719.
* 3-Oxohexanoyl-CoA <=> Butanoyl-CoA + Acetyl-CoA. Acetyl-CoA + Butanoyl-CoA <=> CoA + 3-Oxohexanoyl-CoA (R01177, EC 2.3.1.16, 2.3.1.9). Catalysed by acetyl-CoA C-acetyltransferase: SDSE167_0614, atoB; acetyl-CoA acyltransferase: SDSE167_1718.
* (S)-3-Hydroxybutanoyl-CoA <=> Acetoacetyl-CoA. (S)-3-Hydroxybutanoyl-CoA + NAD+ <=> Acetoacetyl-CoA + NADH + H+ (R01975, EC 1.1.1.35). Catalysed by 3-hydroxyacyl-CoA dehydrogenase: SDSE167_1719.
* 3-Oxopropanoate <=> 3-Hydroxypropanoate. 3-Hydroxypropanoate + NADP+ <=> 3-Oxopropanoate + NADPH + H+ (R09289, EC 1.1.1.-). Catalysed by 3-hydroxy acid dehydrogenase / malonic semialdehyde reductase: SDSE167_0988.
* Catechol <=> 2-Hydroxymuconate semialdehyde. Catechol + Oxygen <=> 2-Hydroxymuconate semialdehyde (R00816, EC 1.13.11.2). Catalysed by catechol 2,3-dioxygenase: SDSE167_2171.
* 2-Hydroxymuconate <=> gamma-Oxalocrotonate (R03966, EC 5.3.2.6). Catalysed by 4-oxalocrotonate tautomerase: SDSE167_0997.
* Acetaldehyde <=> Acetyl-CoA. Acetaldehyde + CoA + NAD+ <=> Acetyl-CoA + NADH + H+ (R00228, EC 1.2.1.10). Catalysed by acetaldehyde dehydrogenase (acetylating): SDSE167_0065, SDSE167_2073; acetaldehyde dehydrogenase / alcohol dehydrogenase: adh2 (SDSE167_0066), SDSE167_2085.
* 4-Methylcatechol <=> 2-Hydroxy-5-methyl-cis,cis-muconic semialdehyde. 4-Methylcatechol + Oxygen <=> 2-Hydroxy-5-methyl-cis,cis-muconic semialdehyde (R05295, EC 1.13.11.2). Catalysed by catechol 2,3-dioxygenase: SDSE167_2171.
* 2-Hydroxy-5-methyl-cis,cis-muconate <=> 2-Oxo-5-methyl-cis-muconate (R05389, EC 5.3.2.6). Catalysed by 4-oxalocrotonate tautomerase: SDSE167_0997.
* 3-Oxo-OPC8-CoA <=> OPC6-CoA. OPC6-CoA + Acetyl-CoA <=> CoA + 3-Oxo-OPC8-CoA (R07891, EC 2.3.1.16). Catalysed by acetyl-CoA acyltransferase: SDSE167_1718.
* 3-Oxo-OPC6-CoA <=> OPC4-CoA. OPC4-CoA + Acetyl-CoA <=> CoA + 3-Oxo-OPC6-CoA (R07895, EC 2.3.1.16). Catalysed by acetyl-CoA acyltransferase: SDSE167_1718.
* 3-Oxo-OPC4-CoA <=> (+)-7-Isojasmonic acid CoA. (+)-7-Isojasmonic acid CoA + Acetyl-CoA <=> CoA + 3-Oxo-OPC4-CoA (R07899, EC 2.3.1.16). Catalysed by acetyl-CoA acyltransferase: SDSE167_1718.
* 2-Oxoglutarate <=> L-Glutamate. L-Glutamate + NADP+ + H2O <=> 2-Oxoglutarate + Ammonia + NADPH + H+ (R00248, EC 1.4.1.4). Catalysed by glutamate dehydrogenase (NADP+): gdh (SDSE167_0890).
* 5'-Methylthioadenosine <=> 5-Methylthio-D-ribose. 5'-Methylthioadenosine + H2O <=> Adenine + 5-Methylthio-D-ribose (R01401, EC 3.2.2.9). Catalysed by adenosylhomocysteine nucleosidase: mtnN.
* 3-Methyl-2-oxobutanoic acid <=> L-Valine. L-Valine + 2-Oxoglutarate <=> 3-Methyl-2-oxobutanoic acid + L-Glutamate (R01214, EC 2.6.1.42). Catalysed by branched-chain amino acid aminotransferase: bcaT (SDSE167_1223).
* (S)-3-Methyl-2-oxopentanoic acid <=> L-Isoleucine. L-Isoleucine + 2-Oxoglutarate <=> (S)-3-Methyl-2-oxopentanoic acid + L-Glutamate (R02199, EC 2.6.1.42). Catalysed by branched-chain amino acid aminotransferase: bcaT.
* 5-Oxopentanoate <=> Glutarate. 5-Oxopentanoate + NAD+ + H2O <=> Glutarate + NADH + H+ (R02401, EC 1.2.1.20). Catalysed by succinate-semialdehyde dehydrogenase / glutarate-semialdehyde dehydrogenase: gabD (SDSE167_1259), SDSE167_1260.
* alpha-D-Glucose 6-phosphate <=> beta-D-Glucose 6-phosphate (R02739, EC 5.3.1.9). Catalysed by glucose-6-phosphate isomerase: pgi.
* L-Glutamate <=> L-Glutamyl-tRNA(Glu). tRNA(Glu) + L-Glutamate + ATP <=> L-Glutamyl-tRNA(Glu) + Diphosphate + AMP (R05578, EC 6.1.1.24). Catalysed by nondiscriminating glutamyl-tRNA synthetase: gltX (SDSE167_2038).
* 2-Phosphoglycolate <=> Glycolate. 2-Phosphoglycolate + H2O <=> Glycolate + Orthophosphate (R01334, EC 3.1.3.18). Catalysed by phosphoglycolate phosphatase: SDSE167_2267.
* Glycine <=> Ammonia. Glycine + Tetrahydrofolate + NAD+ <=> 5,10-Methylenetetrahydrofolate + Ammonia + CO2 + NADH + H+ (R01221, EC 1.4.1.27). Catalysed by dihydrolipoyl dehydrogenase: acoL.
* Uridine <=> alpha-D-Ribose 1-phosphate. Uridine + Orthophosphate <=> Uracil + alpha-D-Ribose 1-phosphate (R01876, EC 2.4.2.2). Catalysed by pyrimidine-nucleoside phosphorylase: pdp (SDSE167_1156).
* D-Ribulose 1-phosphate <=> Glycerone phosphate. D-Ribulose 1-phosphate <=> Glycerone phosphate + Glycolaldehyde (R12696, EC 4.1.2.17). Catalysed by L-fuculose-phosphate aldolase: SDSE167_0914.
* 5-Amino-6-(5'-phospho-D-ribitylamino)uracil <=> 5-Amino-6-(1-D-ribitylamino)uracil. 5-Amino-6-(5'-phospho-D-ribitylamino)uracil + H2O <=> 5-Amino-6-(1-D-ribitylamino)uracil + Orthophosphate (R07280, EC 3.1.3.104). Catalysed by 5-amino-6-(5-phospho-D-ribitylamino)uracil phosphatase: SDSE167_1858.
* Riboflavin <=> FMN. ATP + Riboflavin <=> ADP + FMN (R00549, EC 2.7.1.26). Catalysed by riboflavin kinase / FMN adenylyltransferase: ribC (SDSE167_1173).
* FMN <=> FAD. ATP + FMN <=> Diphosphate + FAD (R00161, EC 2.7.7.2). Catalysed by riboflavin kinase / FMN adenylyltransferase: ribC.
* Adenylyl-[sulfur-carrier protein] <=> Thiocarboxy-[sulfur-carrier protein]. [Enzyme]-S-sulfanylcysteine + Adenylyl-[sulfur-carrier protein] + Reduced acceptor <=> AMP + Thiocarboxy-[sulfur-carrier protein] + [Enzyme]-cysteine + Acceptor (R07461, EC 2.8.1.4). Catalysed by tRNA uracil 4-sulfurtransferase: thiI (SDSE167_0849).
* 1,4-Dihydroxy-2-naphthoate + all-trans-Polyprenyl diphosphate <=> Demethylmenaquinol. all-trans-Polyprenyl diphosphate + 1,4-Dihydroxy-2-naphthoate <=> Demethylmenaquinol + Diphosphate + CO2 (R10757, EC 2.5.1.74). Catalysed by 1,4-dihydroxy-2-naphthoate polyprenyltransferase: SDSE167_0124, SDSE167_1075.
* beta-D-Glucuronoside <=> D-Glucuronate. H2O + beta-D-Glucuronoside <=> D-Glucuronate + Alcohol (R01478, EC 3.2.1.31). Catalysed by beta-glucuronidase: SDSE167_1504.
* N-Succinyl-LL-2,6-diaminoheptanedioate <=> LL-2,6-Diaminoheptanedioate. N-Succinyl-LL-2,6-diaminoheptanedioate + H2O <=> Succinate + LL-2,6-Diaminoheptanedioate (R02734, EC 3.5.1.18). Catalysed by succinyl-diaminopimelate desuccinylase: dapE (SDSE167_0418).
* (GlcA)2 (GlcNAc)1 (S)1 <=> (GlcA)1 (GlcNAc)1 (S)1. G13040 + H2O <=> G09660 + D-Glucuronate (R07818, EC 3.2.1.31). Catalysed by beta-glucuronidase: SDSE167_1504.
* 3-Oxoadipyl-CoA <=> Succinyl-CoA. Succinyl-CoA + Acetyl-CoA <=> CoA + 3-Oxoadipyl-CoA (R00829, EC 2.3.1.16). Catalysed by acetyl-CoA acyltransferase: SDSE167_1718.
* Nicotinate D-ribonucleotide <=> Deamino-NAD+. ATP + Nicotinate D-ribonucleotide <=> Diphosphate + Deamino-NAD+ (R03005, EC 2.7.7.18). Catalysed by nicotinate-nucleotide adenylyltransferase: SDSE167_0403.
* Deamino-NAD+ <=> NAD+. ATP + Deamino-NAD+ + Ammonia <=> AMP + Diphosphate + NAD+ (R00189, EC 6.3.1.5). Catalysed by NAD+ synthase: nadE (SDSE167_1774).
* L-Leucine <=> 4-Methyl-2-oxopentanoate. L-Leucine + 2-Oxoglutarate <=> 4-Methyl-2-oxopentanoate + L-Glutamate (R01090, EC 2.6.1.42). Catalysed by branched-chain amino acid aminotransferase: bcaT.
* D-Fructose 6-phosphate <=> D-Mannose 6-phosphate. D-Mannose 6-phosphate <=> D-Fructose 6-phosphate (R00772, EC 5.3.1.8). Catalysed by mannose-6-phosphate isomerase: manA (SDSE167_1927).
* 4-(Cytidine 5'-diphospho)-2-C-methyl-D-erythritol <=> 2-Phospho-4-(cytidine 5'-diphospho)-2-C-methyl-D-erythritol. 4-(Cytidine 5'-diphospho)-2-C-methyl-D-erythritol + ATP <=> 2-Phospho-4-(cytidine 5'-diphospho)-2-C-methyl-D-erythritol + ADP (R05634, EC 2.7.1.148). Catalysed by 4-diphosphocytidyl-2-C-methyl-D-erythritol kinase: ipk (SDSE167_0132).
* Pyruvate <=> L-Alanine. L-Alanine + 2-Oxoglutarate <=> Pyruvate + L-Glutamate (R00258, EC 2.6.1.2). Catalysed by alanine-synthesizing transaminase: alaT (SDSE167_1903).

Name of this pathway: Metabolic pathways - Streptococcus dysgalactiae subsp. equisimilis 167
KEGG pathway sdq01100
